AGORA2 Staphylococcus aureus subsp aureus ATCC BAA 39: genome-scale metabolic model of Staphylococcus aureus subsp aureus ATCC BAA 39 (version 2.01)
AGORA2 reconstructs the metabolism of human-associated microbes: drafts from KBase/ModelSEED refined with the DEMETER pipeline (Heinken et al. 2023, PMID 36658342).

The model has 1410 reactions, 1176 metabolites and 838 genes. Metabolites by compartment: cytosol 1007, extracellular space 169.

Subsystems (reactions, genes):
- Transport, extracellular: 189, 147
- Exchange/demand reaction: 186, 112
- Glycerophospholipid metabolism: 161, 22
- Fatty acid synthesis: 124, 10
- Cell wall biosynthesis: 74, 32
- Nucleotide interconversion: 67, 30
- Valine, leucine, and isoleucine metabolism: 34, 26
- Glycolysis/gluconeogenesis: 32, 32
- Ubiquinone and other terpenoid-quinone biosynthesis: 24, 11
- Arginine and proline metabolism: 24, 25
- Folate metabolism: 24, 18
- Pyrimidine synthesis: 23, 15
- Pyruvate metabolism: 22, 27
- Glycine, serine, alanine, and threonine metabolism: 22, 23
- Citric acid cycle: 21, 21
- Pentose phosphate pathway: 20, 19
- Methionine and cysteine metabolism: 19, 21
- Peptide metabolism: 18, 3
- Histidine metabolism: 17, 16
- Reactions with no subsystem: 15, 22
- Vitamin B2 metabolism: 14, 13
- Aminosugar metabolism: 13, 16
- Vitamin B12 metabolism: 11, 3
- CoA synthesis: 11, 11
- Purine synthesis: 11, 11
- Phenylalanine metabolism: 11, 12
- Pyrimidine catabolism: 11, 5
- Purine catabolism: 10, 9
- Heme synthesis: 10, 10
- NAD metabolism: 10, 8
- Galactose metabolism: 9, 6
- Tryptophan metabolism: 9, 14
- Fatty acid oxidation: 9, 8
- Glutamate metabolism: 9, 10
- Thiamine metabolism: 9, 9
- Lysine metabolism: 8, 9
- Alanine and aspartate metabolism: 8, 8
- Drug metabolism: 7, 4
- Terpenoid backbone biosynthesis: 7, 5
- Glyoxylate and dicarboxylate metabolism: 7, 9
- Glutathione metabolism: 6, 4
- Urea cycle: 6, 7
- Cholesterol metabolism: 6, 5
- Fructose and mannose metabolism: 6, 6
- Butanoate metabolism: 5, 5
- Biotin metabolism: 5, 6
- Squalene and cholesterol synthesis: 5, 6
- Starch and sucrose metabolism: 5, 4
- Propanoate metabolism: 4, 6
- Beta-alanine metabolism: 4, 3
- Nucleotide salvage pathway: 4, 4
- Vitamin B6 metabolism: 3, 4
- Pentose and glucuronate interconversions: 3, 3
- Tetrahydrobiopterin metabolism: 3, 2
- Naphthalene degradation: 3, 1
- Inositol phosphate metabolism: 3, 1
- Tyrosine metabolism: 3, 4
- ROS detoxification: 3, 8
- Unassigned: 3, 3
- Polycyclic aromatic hydrocarbon degradation: 2, 1
- Aminobenzoate degradation: 2, 2
- Methane metabolism: 2, 2
- Oxidative phosphorylation: 2, 6
- tRNA Charging: 2, 2
- Nitrogen metabolism: 2, 1
- Sulfur metabolism: 2, 5
- Benzoate degradation: 1, 1
- Miscellaneous: 1, 0
- Selenoamino acid metabolism: 1, 1
- Biosynthesis of siderophore group nonribosomal peptides: 1, 1
- Lipoate metabolism: 1, 2
- Others: 1, 1